Phenylalanine, tyrosine and tryptophan biosynthesis in Limosilactobacillus reuteri
Subsystem of Lactobacillus reuteri strain TMW1.112 (Tjmoutinho/Lactobacillus), a genome-scale metabolic model of Limosilactobacillus reuteri. It holds 6 reactions and 6 genes.
The model file names no subsystems; reactions are grouped by the subsystem or pathway that their identifiers have in BiGG, VMH, KEGG or MetaCyc, so a group may be only a fragment of its pathway.

1. ATP:shikimate 3-phosphotransferase (rxn01739_c), EC 2.7.1.71
   ATP + Shikimate ⇌ ADP + H+ + 3-phosphoshikimate  (cytosol)
   Genes: 1598__SBML_DOT\SBML_DOT__peg_._1845

2. Prephenate:NAD+ oxidoreductase(decarboxylating) (rxn01268_c), EC 1.3.1.12
   NAD + Prephenate → NADH + CO2 + p-hydroxyphenylpyruvate  (cytosol)
   Genes: 1598__SBML_DOT\SBML_DOT__peg_._1846

3. Prephenate:NADP+ oxidoreductase(decarboxylating) (rxn01269_c), EC 1.3.1.13
   NADP + Prephenate → NADPH + CO2 + p-hydroxyphenylpyruvate  (cytosol)
   Genes: 1598__SBML_DOT\SBML_DOT__peg_._1846

4. Shikimate:NADP+ 3-oxidoreductase (rxn01740_c), EC 1.1.1.25, 1.1.1.282
   NADP + Shikimate ⇌ NADPH + H+ + 3-Dehydroshikimate  (cytosol)
   Genes: 1598__SBML_DOT\SBML_DOT__peg_._1853

5. 5-O-(1-Carboxyvinyl)-3-phosphoshikimate phosphate-lyase (chorismate-forming) (rxn01255_c), EC 4.2.3.5
   5-O--1-Carboxyvinyl-3-phosphoshikimate → Phosphate + Chorismate  (cytosol)
   Genes: 1598__SBML_DOT\SBML_DOT__peg_._1849

6. 3-Dehydroquinate hydro-lyase (rxn02213_c), EC 4.2.1.10
   5-Dehydroquinate → H2O + 3-Dehydroshikimate  (cytosol)
   Genes: 1598__SBML_DOT\SBML_DOT__peg_._1851 or 1598__SBML_DOT\SBML_DOT__peg_._1852